One subsystem of AGORA2 Lactobacillus crispatus 125 2 CHN, a genome-scale metabolic model of Lactobacillus crispatus 125 2 CHN, version 2.01: 5 reactions and 6 genes.
Reactions are grouped by the subsystem they have in other AGORA2 strains.

1. hydroxymethylpyrimidine kinase (ATP), EC 2.7.1.49
   4-Amino-5-hydroxymethyl-2-methylpyrimidine + ATP → 4-Amino-2-methyl-5-phosphomethylpyrimidine + ADP + H+  (cytoplasm)
   Genes: 575595.3.peg.1151

2. phosphomethylpyrimidine kinase, EC 2.7.4.7
   4-Amino-2-methyl-5-phosphomethylpyrimidine + ATP → 2-Methyl-4-amino-5-hydroxymethylpyrimidine diphosphate + ADP  (cytoplasm)
   Genes: 575595.3.1151_18.peg

3. tRNA uracil 4-sulfurtransferase
   Adenylyl-[ThiS protein] + S-sulfanylcysteine-[IscS protein] + NADPH ⇌ AMP + HS-[IscS protein] + NADP+ + Thiocarboxy-[ThiS protein]  (cytoplasm)
   Genes: 575595.3.922_21.peg

4. thiazole phosphate synthesis
   ATP + L-cysteine + 1-deoxy-D-xylulose 5-phosphate + L-tyrosine → 4-Hydroxy-benzyl alcohol + 4-Methyl-5-(2-phosphoethyl)-thiazole + L-alanine + AMP + CO2 + H2O + H+ + Diphosphate  (cytoplasm)
   Genes: 575595.3.peg.921 or 575595.3.peg.962

5. Thiamin Pyrophosphokinase (Ec 2.7.6.2)
   ATP + Thiamin → AMP + H+ + Thiamine diphosphate  (cytoplasm)
   Genes: 575595.3.peg.544

Subsystem: Thiamine metabolism